AGORA2 Blautia nov ERR1022295: Citric acid cycle
Organism: Blautia nov ERR1022295
11 reactions and 8 genes.

1. Citrate Lyase, EC 4.1.3.6
   Citrate → Acetate + Oxaloacetate  (cytosol)
   Genes: ERR1022295.contigs.RAST.CDS.885

2. Malate Dehydrogenase, EC 1.1.1.299, 1.1.1.37
   L-malate + NAD+ ⇌ H+ + NADH + Oxaloacetate  (cytosol)

3. Oxaloacetate synthase, reversible, EC 2.3.3.1, 2.3.3.3, 4.1.3.7
   Citrate + CoA + H+ ⇌ Acetyl-CoA + H2O + Oxaloacetate  (cytosol)
   Genes: ERR1022295.contigs.RAST.CDS.2075 or ERR1022295.contigs.RAST.CDS.2899

4. phosphoenolpyruvate carboxykinase, EC 4.1.1.49
   ATP + Oxaloacetate ⇌ ADP + CO2 + Phosphoenolpyruvate  (cytosol)
   Genes: ERR1022295.contigs.RAST.CDS.635

5. succinate dehyrdogenase, EC 1.3.99.1
   FADH2 + Ubiquinone-8 ⇌ FAD + Ubiquinol-8  (cytosol)
   Genes: ERR1022295.contigs.RAST.CDS.904 and ERR1022295.contigs.RAST.CDS.905

6. fumarate reductase, EC 1.3.99.1
   Fumarate + Menaquinol 8 → Menaquinone 8 + Succinate  (cytosol)
   Genes: ERR1022295.contigs.RAST.CDS.904 or (ERR1022295.contigs.RAST.CDS.905 and ERR1022295.contigs.RAST.CDS.904)

7. succinate dehydrogenase, EC 1.3.5.2
   FAD + Succinate ⇌ FADH2 + Fumarate  (cytosol)
   Genes: ERR1022295.contigs.RAST.CDS.905 and unknown gene and ERR1022295.contigs.RAST.CDS.904

8. fumarate reductase, EC 1.3.99.1
   2-Demethylmenaquinol 8 + Fumarate → 2-Demethylmenaquinone 8 + Succinate  (cytosol)
   Genes: ERR1022295.contigs.RAST.CDS.904 or (ERR1022295.contigs.RAST.CDS.905 and ERR1022295.contigs.RAST.CDS.904)

9. succinate dehydrogenase (irreversible), EC 1.3.5.2
   Ubiquinone-8 + Succinate → Fumarate + Ubiquinol-8  (cytosol)
   Genes: ERR1022295.contigs.RAST.CDS.904 or (ERR1022295.contigs.RAST.CDS.904 and ERR1022295.contigs.RAST.CDS.905)

10. fumarate reductase, EC 1.3.99.1
   Fumarate + Ubiquinol-8 → Ubiquinone-8 + Succinate  (cytosol)

11. Fumarase, EC 4.2.1.2
   Fumarate + H2O ⇌ L-malate  (cytosol)
   Genes: ERR1022295.contigs.RAST.CDS.1859 or ERR1022295.contigs.RAST.CDS.1860

Genes: ERR1022295.contigs.RAST.CDS.885, ERR1022295.contigs.RAST.CDS.904, ERR1022295.contigs.RAST.CDS.905, ERR1022295.contigs.RAST.CDS.1859, ERR1022295.contigs.RAST.CDS.1860, ERR1022295.contigs.RAST.CDS.2075, ERR1022295.contigs.RAST.CDS.2899, ERR1022295.contigs.RAST.CDS.635